One subsystem of Lactobacillus paracasei subsp. paracasei Lpp37 (Tjmoutinho/Lactobacillus), a genome-scale metabolic model of Lacticaseibacillus paracasei subsp. paracasei Lpp37: 45 reactions and 38 genes.
The model file names no subsystems; reactions are grouped by the subsystem or pathway that their identifiers have in BiGG, VMH, KEGG or MetaCyc, so a group may be only a fragment of its pathway.

1. ATP:CMP phosphotransferase, EC 2.7.4.14, 2.7.4.25
   ATP + CMP + H+ ⇌ ADP + CDP  (cytosol)
   Genes: 1256210_._3_._peg_._899

2. 2'-Deoxycytidine diphosphate:oxidized-thioredoxin 2'-oxidoreductase, EC 1.17.4.1
   CDP + trdrd → H2O + dCDP + trdox  (cytosol)
   Genes: 1256210_._3_._peg_._1675 and 1256210_._3_._peg_._1676 and 1256210_._3_._peg_._1875

3. ATP:dCDP phosphotransferase, EC 2.7.4.6
   ATP + dCDP ⇌ ADP + dCTP  (cytosol)
   Genes: 1256210_._3_._peg_._146

4. dCTP aminohydrolase (dUMP-forming), EC 3.5.4.30
   2 H2O + dCTP ⇌ PPi + NH3 + H+ + dUMP  (cytosol)
   Genes: 1256210_._3_._peg_._2868

5. ATP:deoxyuridine 5'-phosphotransferase, EC 2.7.1.21
   ATP + Deoxyuridine ⇌ ADP + H+ + dUMP  (cytosol)
   Genes: 1256210_._3_._peg_._2964

6. ATP:dUMP phosphotransferase, EC 2.7.4.4, 2.7.4.9
   ATP + H+ + dUMP ⇌ ADP + dUDP  (cytosol)
   Genes: 1256210_._3_._peg_._120

7. ATP:dUDP phosphotransferase, EC 2.7.4.6
   ATP + dUDP ⇌ ADP + dUTP  (cytosol)
   Genes: 1256210_._3_._peg_._146

8. dUTP nucleotidohydrolase, EC 3.6.1.19, 3.6.1.23
   H2O + dUTP → PPi + 2 H+ + dUMP  (cytosol)
   Genes: 1256210_._3_._peg_._261 or 1256210_._3_._peg_._1195

9. 5,10-Methylenetetrahydrofolate:dUMP C-methyltransferase, EC 2.1.1.45
   5-10-Methylenetetrahydrofolate + dUMP → dTMP + Dihydrofolate  (cytosol)
   Genes: 1256210_._3_._peg_._908

10. ATP:thymidine 5'-phosphotransferase, EC 2.7.1.21
   ATP + Thymidine ⇌ ADP + H+ + dTMP  (cytosol)
   Genes: 1256210_._3_._peg_._2964

11. ATP:dTMP phosphotransferase, EC 2.7.4.12, 2.7.4.13, 2.7.4.9
   ATP + H+ + dTMP ⇌ ADP + dTDP  (cytosol)
   Genes: 1256210_._3_._peg_._969

12. ATP:dTDP phosphotransferase, EC 2.7.4.6
   ATP + dTDP ⇌ ADP + TTP  (cytosol)
   Genes: 1256210_._3_._peg_._146

13. ATP:dCMP phosphotransferase, EC 2.7.4.14, 2.7.4.25
   ATP + H+ + dCMP ⇌ ADP + dCDP  (cytosol)
   Genes: 1256210_._3_._peg_._899

14. NADPH:oxidized-thioredoxin oxidoreductase, EC 1.6.4.5, 1.8.1.9
   NADPH + H+ + trdox ⇌ NADP + trdrd  (cytosol)
   Genes: 1256210_._3_._peg_._2438

15. 2'-Deoxyuridine 5'-triphosphate:oxydized-thioredoxin 2'-oxidoreductase, EC 1.17.4.2
   CTP + trdrd → H2O + dCTP + trdox  (cytosol)
   Genes: 1256210_._3_._peg_._2904

16. 2'-Deoxyuridine 5'-triphosphate:oxydized-thioredoxin 2'-oxidoreductase, EC 1.17.4.2
   UTP + trdrd → H2O + dUTP + trdox  (cytosol)
   Genes: 1256210_._3_._peg_._2904

17. 2'-Deoxyuridine 5'-diphosphate:oxidized-thioredoxin 2'-oxidoreductase, EC 1.17.4.1
   UDP + trdrd → H2O + dUDP + trdox  (cytosol)
   Genes: 1256210_._3_._peg_._1675 and 1256210_._3_._peg_._1676 and 1256210_._3_._peg_._1875

18. ATP:CDP phosphotransferase, EC 2.7.4.6
   ATP + CDP ⇌ ADP + CTP  (cytosol)
   Genes: 1256210_._3_._peg_._146

19. UTP:ammonia ligase(ADP-forming), EC 6.3.4.2
   ATP + NH3 + UTP ⇌ ADP + Phosphate + CTP + 2 H+  (cytosol)
   Genes: 1256210_._3_._peg_._1447 or 1256210_._3_._peg_._1155

20. dCMP aminohydrolase, EC 3.5.4.12
   H2O + H+ + dCMP → NH3 + dUMP  (cytosol)
   Genes: 1256210_._3_._peg_._1999

21. (S)-Dihydroorotate amidohydrolase, EC 3.5.2.3
   H2O + S-Dihydroorotate ⇌ H+ + N-Carbamoyl-L-aspartate  (cytosol)
   Genes: 1256210_._3_._peg_._2634

22. ITP:cytidine 5'-phosphotransferase, EC 2.7.1.48
   ITP + Cytidine ⇌ CMP + H+ + IDP  (cytosol)
   Genes: 1256210_._3_._peg_._899

23. ITP:uridine 5'-phosphotransferase, EC 2.7.1.48
   ITP + Uridine ⇌ H+ + IDP + UMP  (cytosol)
   Genes: 1256210_._3_._peg_._2363

24. GTP:uridine 5'-phosphotransferase, EC 2.7.1.48
   GTP + Uridine ⇌ GDP + H+ + UMP  (cytosol)
   Genes: 1256210_._3_._peg_._2363

25. ATP:UMP phosphotransferase, EC 2.7.4.14, 2.7.4.22, 2.7.4.4
   ATP + H+ + UMP ⇌ ADP + UDP  (cytosol)
   Genes: 1256210_._3_._peg_._868 or 1256210_._3_._peg_._120

26. ATP:uridine 5'-phosphotransferase, EC 2.7.1.48
   ATP + Uridine ⇌ ADP + H+ + UMP  (cytosol)
   Genes: 1256210_._3_._peg_._2363

27. GTP:cytidine 5'-phosphotransferase, EC 2.7.1.-, 2.7.1.48
   GTP + Cytidine ⇌ GDP + CMP + H+  (cytosol)
   Genes: 1256210_._3_._peg_._2363

28. 2',3'-Cyclic CMP 3'-nucleotidohydrolase, EC 3.1.4.16
   H2O + 2',3'-Cyclic CMP → H+ + 3'-CMP  (cytosol)
   Genes: 1256210_._3_._peg_._2044

29. 2',3'-Cyclic UMP 3'-nucleotidohydrolase, EC 3.1.4.16
   H2O + 2',3'-Cyclic UMP → H+ + 3'-UMP  (cytosol)
   Genes: 1256210_._3_._peg_._2044

30. hydrogen-carbonate:L-glutamine amido-ligase (ADP-forming, carbamate-phosphorylating), EC 6.3.5.5
   H2O + 2 ATP + L-Glutamine + H2CO3 → 2 ADP + Phosphate + L-Glutamate + 2 H+ + Carbamoylphosphate  (cytosol)
   Genes: (1256210_._3_._peg_._1898 or 1256210_._3_._peg_._1899) and 1256210_._3_._peg_._1900

31. Carbamoyl-phosphate:L-aspartate carbamoyltransferase, EC 2.1.3.2
   L-Aspartate + Carbamoylphosphate → Phosphate + H+ + N-Carbamoyl-L-aspartate  (cytosol)
   Genes: 1256210_._3_._peg_._2635

32. ATP:cytidine 5'-phosphotransferase, EC 2.7.1.-, 2.7.1.213, 2.7.1.48
   ATP + Cytidine ⇌ ADP + CMP + H+  (cytosol)
   Genes: 1256210_._3_._peg_._2363

33. Deoxycytidine aminohydrolase, EC 3.5.4.14, 3.5.4.5
   H2O + H+ + Deoxycytidine → NH3 + Deoxyuridine  (cytosol)
   Genes: 1256210_._3_._peg_._2868 or 1256210_._3_._peg_._131

34. deoxyuridine:orthophosphate 2-deoxy-D-ribosyltransferase, EC 2.4.2.1, 2.4.2.23, 2.4.2.3
   Phosphate + Deoxyuridine ⇌ Uracil + deoxyribose-1-phosphate  (cytosol)
   Genes: 1256210_._3_._peg_._1182 or 1256210_._3_._peg_._1107

35. uracil hydro-lyase (adding D-ribose 5-phosphate;pseudouridine-5'-phosphate-forming), EC 3.2.-.-, 4.2.1.70
   Uracil + ribose-5-phosphate → H2O + Pseudouridine 5'-phosphate  (cytosol)
   Genes: 1256210_._3_._peg_._1238 and 1256210_._3_._peg_._2057 and 1256210_._3_._peg_._2638

36. UMP:diphosphate phospho-alpha-D-ribosyltransferase, EC 2.4.2.9
   Uracil + PRPP → PPi + H+ + UMP  (cytosol)
   Genes: 1256210_._3_._peg_._2637 and 1256210_._3_._peg_._726

37. Uridine:phosphate alpha-D-ribosyltransferase, EC 2.4.2.2, 2.4.2.3
   Phosphate + Uridine ⇌ Uracil + Ribose 1-phosphate  (cytosol)
   Genes: 1256210_._3_._peg_._1107 or 1256210_._3_._peg_._280

38. Cytidine:orthophosphate alpha-D-ribosyltransferase, EC 2.4.2.2
   Phosphate + Cytidine ⇌ Cytosine + Ribose 1-phosphate  (cytosol)
   Genes: 1256210_._3_._peg_._1107

39. (S)-dihydroorotate:fumarate oxidoreductase, EC 1.3.3.1, 1.3.98.1
   O2 + S-Dihydroorotate → H2O2 + Orotate  (cytosol)
   Genes: 1256210_._3_._peg_._1143

40. Orotidine-5'-phosphate:diphosphate phospho-alpha-D-ribosyl-transferase, EC 2.4.2.10
   PRPP + Orotate → PPi + H+ + Orotidylic acid  (cytosol)
   Genes: 1256210_._3_._peg_._1895 or 1256210_._3_._peg_._2603

41. orotidine-5'-phosphate carboxy-lyase (UMP-forming), EC 4.1.1.23
   H+ + Orotidylic acid → CO2 + UMP  (cytosol)
   Genes: 1256210_._3_._peg_._1896

42. Cytidine aminohydrolase, EC 3.5.4.5
   H2O + H+ + Cytidine → NH3 + Uridine  (cytosol)
   Genes: 1256210_._3_._peg_._2868 or 1256210_._3_._peg_._131

43. ATP:UDP phosphotransferase, EC 2.7.4.6
   ATP + UDP ⇌ ADP + UTP  (cytosol)
   Genes: 1256210_._3_._peg_._146

44. UTP:L-glutamine amido-ligase (ADP-forming), EC 6.3.4.2
   H2O + ATP + L-Glutamine + UTP → ADP + Phosphate + L-Glutamate + CTP + 2 H+  (cytosol)
   Genes: 1256210_._3_._peg_._1447 or 1256210_._3_._peg_._1155

45. UTP:cytidine 5'-phosphotransferase, EC 2.7.1.48
   UTP + Cytidine ⇌ UDP + CMP + H+  (cytosol)
   Genes: 1256210_._3_._peg_._2363

Subsystem: Pyrimidine metabolism